NAD Metabolism in an organism or community that the file does not name
Subsystem of NT5005 (franciscozorrilla/melanie_screen_GEMs), a genome-scale metabolic model of an organism or community that the file does not name. It holds 4 reactions and 2 genes.
The model file names no subsystems; reactions are grouped by the subsystem or pathway that their identifiers have in BiGG, VMH, KEGG or MetaCyc, so a group may be only a fragment of its pathway.

1. Nicotinate-mononucleotide adenylyltransferase (NADS2), EC 6.3.5.1
   ATP + Deamino-NAD+ + L-Glutamine + H2O → AMP + L-Glutamate + H+ + NAD+ + Diphosphate  (cytosol)
   Genes: NZ_CP022413_2_2520

2. Purine nucleoside phosphorylase (PNP), EC 2.4.2.1
   Phosphate + N Ribosylnicotinamide C11H15N2O5 ⇌ H+ + Nicotinamide + Alpha-D-Ribose 1-phosphate  (cytosol)
   Genes: NZ_CP022413_2_2719

3. Nucleotide phosphatase (NP1), EC 2.4.2.1
   H+ + Nicotinate + Alpha-D-Ribose 1-phosphate → Phosphate + Nicotinate D-ribonucleoside  (cytosol)
   Genes: NZ_CP022413_2_2719

4. Nicotinate D-ribonucleotide synthase (ATP) (NICRNS), EC 2.7.1.173
   ATP + Nicotinate D-ribonucleoside → ADP + H+ + Nicotinate D-ribonucleotide  (cytosol)

Genes: NZ_CP022413_2_2520, NZ_CP022413_2_2719